Redox Metabolism in an organism or community that the file does not name
Subsystem of P3_C11 (Mvgnu/glyclact), a genome-scale metabolic model of an organism or community that the file does not name. It holds 3 reactions and 3 genes.
The model file names no subsystems; reactions are grouped by the subsystem or pathway that their identifiers have in BiGG, VMH, KEGG or MetaCyc, so a group may be only a fragment of its pathway.

1. Aldehyde dehydrogenase  formaldehyde  NAD, EC 1.2.1.46
   Formaldehyde + H2O + NAD+ -> Formate + 2 H+ + NADH  (cytosol)
   Genes: FEBAMMCA_00160 or FEBAMMCA_00857

2. CMCBTFL
   Carboxymycobactin T (R=8 carbon, final carbon is carboxyl group) [cytosol] + Iron (Fe3+) [extracellular space] -> Iron(III) chelated carboxymycobactin T (R=8 carbon, final carbon is carboxyl group) [cytosol]
   Genes: FEBAMMCA_01237

3. CMCBTFU
   Iron(III) chelated carboxymycobactin T (R=8 carbon, final carbon is carboxyl group) -> Carboxymycobactin T (R=8 carbon, final carbon is carboxyl group) + Iron (Fe3+) + H+  (cytosol)
   Genes: FEBAMMCA_01237